One subsystem of AGORA2 Enterococcus faecalis SF19, a genome-scale metabolic model of Enterococcus faecalis SF19, version 2.01: 4 reactions and 4 genes.

1. Alanyl Aminopeptidase (Cys-Gly), EC 3.4.11.1, 3.4.11.2, 3.4.11.23, 3.4.13.-, 3.4.13.18
   L-cysteinylglycine + Water => L-cysteine + Glycine  (cytosol)
   Genes: UCW_RS12830 or UCW_RS07160
   Rhea 28786; KEGG R00899; MetaNetX MNXR95828

2. Gamma-Glutamylcysteine Synthetase, EC 6.3.2.2
   ATP + L-cysteine + L-glutamate => ADP + gamma-L-Glutamyl-L-cysteine + proton + hydrogenphosphate  (cytosol)
   Genes: UCW_RS16770
   Rhea 13288; KEGG R00894; MetaNetX MNXR100074

3. Glutathione Synthetase, EC 6.3.2.3
   ATP + gamma-L-Glutamyl-L-cysteine + Glycine => ADP + Reduced glutathione + proton + hydrogenphosphate  (cytosol)
   Genes: UCW_RS16770
   Rhea 13560; KEGG R00497; MetaNetX MNXR100450

4. glutathione disulfide reductase, EC 1.8.1.7
   2 Reduced glutathione + Nicotinamide adenine dinucleotide phosphate <=> Oxidized glutathione + proton + Nicotinamide adenine dinucleotide phosphate - reduced  (cytosol)
   Genes: UCW_RS17740
   MetaNetX MNXR2826

Subsystem: Glutathione metabolism